Thiamine metabolism in Thermodesulfobacterium sp. (strain OPB45)
Subsystem of Path2Models BMID000000141016, a genome-scale metabolic model of Thermodesulfobacterium sp. (strain OPB45). It holds 8 reactions and 6 genes.
The model assigns no subsystems; reactions are grouped by the KEGG pathway of their KEGG reaction, so a group may be only a fragment of its pathway. Arrows are two-way because the pipeline did not curate directions.

1. L-cysteine:[ThiI] sulfurtransferase, EC 2.8.1.7
   L-cysteine zwitterion + [Enzyme]-cysteine <-> L-alanine zwitterion + [Enzyme]-S-sulfanylcysteine  (intracellular)
   Genes: TOPB45_0236

2. ATP:4-amino-2-methyl-5-phosphomethylpyrimidine phosphotransferase, EC 2.7.4.7
   2-Methyl-4-amino-5-hydroxymethylpyrimidine diphosphate + ADP <-> ATP + 4-amino-2-methyl-5-phosphonatomethylpyrimidine(2-)  (intracellular)
   Genes: TOPB45_0595

3. ATP:4-amino-5-hydroxymethyl-2-methylpyrimidine 5-phosphotransferase, EC 2.7.1.49
   H(+) + ADP + 4-amino-2-methyl-5-phosphonatomethylpyrimidine(2-) <-> ATP + 4-amino-5-hydroxymethyl-2-methylpyrimidine  (intracellular)
   Genes: TOPB45_0595

4. R03472
   4-amino-5-hydroxymethyl-2-methylpyrimidine <-> 5-amino-1-(5-phosphonato-D-ribosyl)imidazol-3-ium  (intracellular)
   Genes: TOPB45_0286

5. 2-methyl-4-amino-5-hydroxymethylpyrimidine-diphosphate:4-methyl-5-(2-phosphoethyl)-thiazole 2-methyl-4-aminopyridine-5-methenyltransferase, EC 2.5.1.3
   H(+) + 2-Methyl-4-amino-5-hydroxymethylpyrimidine diphosphate + 4-methyl-5-(2-phosphonatooxyethyl)thiazole(2-) <-> diphosphate(3-) + thiamine(1+) monophosphate(2-)  (intracellular)
   Genes: TOPB45_0313

6. ATP:thiamin-phosphate phosphotransferase, EC 2.7.4.16
   ATP + thiamine(1+) monophosphate(2-) <-> ADP + Thiamine diphosphate  (intracellular)
   Genes: TOPB45_1010

7. Thiamin diphosphate phosphohydrolase, EC 3.6.1.15
   H2O + Thiamine diphosphate <-> H(+) + thiamine(1+) monophosphate(2-) + phosphate  (intracellular)
   Genes: TOPB45_1010

8. 1-Deoxy-D-xylulose-5-phosphate pyruvate-lyase (carboxylating), EC 2.2.1.7
   H(+) + pyruvate + D-glyceraldehyde 3-phosphate <-> CO(2) + 1-deoxy-D-xylulose 5-phosphate(2-)  (intracellular)
   Genes: TOPB45_1414

Genes: TOPB45_1010, TOPB45_0236, TOPB45_0286, TOPB45_0595, TOPB45_0313, TOPB45_1414